One subsystem of AGORA2 Streptococcus agalactiae MRI Z1 012, a genome-scale metabolic model of Streptococcus agalactiae MRI Z1 012, version 2.01: 6 reactions and 7 genes.

- ATP + myo-inositol 1,3,4,6-tetrakisphosphate(8-) -> ADP + proton + myo-inositol 1,3,4,5,6-pentakisphosphate(10-) in the cytosol. ATP:1D-Myo-Inositol-1, 3, 4, 6-Tetrakisphosphate 5-Phosphotransferase (EC 2.7.1.140), encoded by lacC [WP_000604311.1] or SAG0139_RS112840 or SAG0139_RS120185 or WP_000604244.1.
- Water + myo-inositol hexakisphosphate(12-) <-> myo-inositol 1,3,4,5,6-pentakisphosphate(10-) + hydrogenphosphate in the cytosol. myo-Inositol-hexakisphosphate 6-phosphohydrolase, encoded by SAG0139_RS119620.
- Water + 1D-myo-inositol 1-phosphate(2-) -> myo-inositol + hydrogenphosphate in the cytosol. Myo-Inositol 1-Phosphatase (EC 3.1.3.25), encoded by SAG0139_RS115435.
- Water + 1D-myo-inositol 3-phosphate(2-) -> myo-inositol + hydrogenphosphate in the cytosol. Myo-Inositol 3-Phosphatase (EC 3.1.3.25), encoded by SAG0139_RS115435.
- Water + 1D-myo-inositol 4-phosphate(2-) -> myo-inositol + hydrogenphosphate in the cytosol. Myo-Inositol 4-Phosphatase (EC 3.1.3.25), encoded by SAG0139_RS115435.
- ATP + 1-phosphatidyl-1D-myo-inositol 4-phosphate(3-) <-> ADP + proton + phosphatidylinositol 4,5-bisphosphate in the cytosol. ATP:1-phosphatidyl-1D-myo-inositol-4-phosphate 5-phosphotransferase, encoded by QOR44_RS03075 [WP_001127193.1].

Genes: lacC, SAG0139_RS112840, SAG0139_RS120185, WP_000604244.1, SAG0139_RS115435, SAG0139_RS119620, QOR44_RS03075

Subsystem: Inositol phosphate metabolism